Vitamin B12 metabolism in Homo sapiens
Subsystem of Generic genome-scale metabolic model of Homo sapiens (QuantitativeBiology/ai-hackathon-humangem), a genome-scale metabolic model of Homo sapiens. It holds 3 reactions and 2 genes.

1. aquacob(III)alamin reduction (MAR08613)
   2 aquacob(III)alamin + NADH => 2 cob(II)alamin + H+ + 2 H2O + NAD+  (cytosol)

2. ATP:cob(I)alamin Co-beta-adenosyltransferase (MAR08615), EC 2.5.1.17
   cob(II)alamin + NADH <=> cob(I)alamin + H+ + NAD+  (mitochondria)
   Genes: MMAB or MMAA

3. ATP:cob(I)alamin Co-beta-adenosyltransferase (MAR08616), EC 2.5.1.17
   ATP + cob(I)alamin + H+ <=> cobamide-coenzyme + triphosphate  (mitochondria)
   Genes: MMAB or MMAA

Genes: MMAB, MMAA